TK_10_Zielinski_2017_core (PhysiCelldFBA/dfba_sbml_models): Starch and sucrose metabolism
Organism: Homo sapiens
3 reactions and 5 genes.
The model file names no subsystems; reactions are grouped by the subsystem or pathway that their identifiers have in BiGG, VMH, KEGG or MetaCyc, so a group may be only a fragment of its pathway.

1. glycogenin self-glucosylation (GGNG)
   Tyr-194 of apo-glycogenin protein (primer for glycogen synthesis) + 8 UDPglucose → primed glycogenin (glycogenin-8[1,4-Glc]) + 8 H+ + 8 UDP  (cytosol)
   Genes: (GYG1 and GYS2) or (GYG2 and GYS1) or (GYG1 and GYS1) or (GYG2 and GYS2)

2. glycogen synthase (ggn -> glygn1) (GLGNS1)
   primed glycogenin (glycogenin-8[1,4-Glc]) + 3 UDPglucose → glycogen, structure 1 (glycogenin-11[1,4-Glc]) + 3 H+ + 3 UDP  (cytosol)
   Genes: (GYG1 and GYS2) or (GYG2 and GYS2) or (GYG1 and GYS1) or (GYG2 and GYS1)

3. 1,4-alpha-glucan branching enzyme (glygn1 -> glygn2) (GLBRAN)
   glycogen, structure 1 (glycogenin-11[1,4-Glc]) → glycogen, structure 2 (glycogenin-1,6-{7[1,4-Glc], 4[1,4-Glc]})  (cytosol)
   Genes: GBE1

Genes: GYG1, GYS2, GYG2, GYS1, GBE1